Reactions with no subsystem in Escherichia coli EC1737
Subsystem of AGORA2 Escherichia coli EC1737, a genome-scale metabolic model of Escherichia coli EC1737, version 2.01. It holds 39 reactions and 21 genes.

1. ATP synthase (four protons for one ATP), periplasmatic
   ADP [cytosol] + 4 H+ [periplasm] + phosphate [cytosol] → ATP [cytosol] + H2O [cytosol] + 3 H+ [cytosol]

2. cytochrome oxidase bd (ubiquinol-8: 2 protons), periplasmatic
   2 H+ [cytosol] + 0.5 O2 [cytosol] + Ubiquinol-8 [cytosol] → H2O [cytosol] + 2 H+ [periplasm] + Ubiquinone-8 [cytosol]

3. formate dehydrogenase (quinone-8: 2 protons), periplasmatic
   Formate [cytosol] + 3 H+ [cytosol] + Ubiquinone-8 [cytosol] → CO2 [cytosol] + 2 H+ [periplasm] + Ubiquinol-8 [cytosol]

4. FMNH2-dependent monooxygenase, EC 1.14.14.5
   Reduced FMN + Isethionic acid + O2 → FMN + glycolaldehyde + H2O + H+ + Sulfite  (cytosol)
   Genes: WP_000055981.1 or BD82_RS05310
   MetaNetX MNXR82815

5. FMNH2-dependent monooxygenase (methanesulfonate), EC 1.14.14.34, 1.14.14.5, 1.14.14.
   Reduced FMN + methanesulfonate + O2 → formaldehyde + FMN + H2O + H+ + Sulfite  (cytosol)
   Genes: BD82_RS05310 or WP_000055981.1
   MetaNetX MNXR82816

6. FMNH2-dependent monooxygenase (ethanesulfonate)
   ethanesulfonate + Reduced FMN + O2 → Acetaldehyde + FMN + H2O + H+ + Sulfite  (cytosol)
   Genes: BD82_RS05310 or WP_000055981.1
   MetaNetX MNXR82817

7. FMNH2-dependent monooxygenase (butanesulfonate), EC 1.14.14.5
   butanesulfonate + Reduced FMN + O2 → Butanal + FMN + H2O + H+ + Sulfite  (cytosol)
   Genes: WP_000055981.1 or BD82_RS05310
   MetaNetX MNXR82818

8. FMN-dependent monooxygenase (hexanesulfonate)
   Reduced FMN + hexanesulfonate + O2 → FMN + H2O + H+ + hexanal + Sulfite  (cytosol)
   Genes: BD82_RS05310 or WP_000055981.1
   MetaNetX MNXR94327

9. FMNH2-dependent monooxygenase (sulfoacetate)
   Reduced FMN + O2 + sulfoacetate → FMN + glyoxylate + H2O + H+ + Sulfite  (cytosol)
   Genes: WP_000055981.1 or BD82_RS05310
   MetaNetX MNXR82820

10. Fe2 NAD oxidoreductase
   2 Fe2+ + H+ + NAD+ ⇌ 2 Fe3+ + NADH  (cytosol)
   Genes: BD82_RS04645
   MetaNetX MNXR7459

11. bio1
   0.0030965 10-Formyltetrahydrofolate + 0.0030965 2-Demethylmenaquinone 8 + 0.0030965 5-Methyltetrahydrofolate + 0.0030965 acyl carrier protein + 0.025011 Peptidoglycan polymer (n subunits) + 0.0030965 Adenosylcobalamin + 0.42793 L-alanine + 0.0030965 S-Adenosyl-L-methionine + 0.2467 L-arginine + 0.20083 L-asparagine + 0.20083 L-aspartate + 40.1102 ATP + 0.0030965 calcium(2+) + 0.0030965 Chloride + 0.010648 cardiolipin (tetraoctadecanoyl, n-C18:0) + 0.010648 cardiolipin (14-methyl-hexadecanoyl, anteiso-C17) + 0.010648 cardiolipin (15-methyl-hexadecanoyl, iso-C17) + 0.0030965 CoA + 0.0030965 Co2+ + 0.025011 core oligosaccharide lipid A + 0.084104 CTP + 0.0030965 Cu2+ + 0.076147 L-cysteine + 0.015925 dATP + 0.016117 dCTP + 0.016117 dGTP + DNA replication + 0.02504 dTDP-L-rhamnose + 0.015925 dTTP + 0.0030965 FAD + 0.0030965 Fe2+ + 0.0030965 Fe3+ + 0.21909 L-glutamine + 0.21909 L-glutamate + 0.50987 Glycine + 0.0030965 Reduced glutathione + 0.13541 GTP + 35.5403 H2O + 0.079264 L-histidine + 0.2418 L-isoleucine + 0.0030965 potassium + 0.02504 KDO(2)-lipid IV(A) with laurate + 0.37539 L-leucine + 0.28544 L-lysine + 0.1278 L-methionine + 0.0030965 magnesium + 0.0030965 Mn2+ + 0.0030965 Menaquinone 8 + 0.0030965 NAD+ + 0.0030965 NADP+ + 0.010648 phosphatidylethanolamine (dioctadecanoyl, n-C18:0) + 0.010648 Phosphatidylethanolamine (14-methyl-hexadecanoyl, anteiso-C17) + 0.010648 Phosphatidylethanolamine (15-methyl-hexadecanoyl, iso-C17) + 0.010648 Phosphatidylglycerol (dioctadecanoyl, n-C18:0) + 0.010648 Phosphatidylglycerol (14-methyl-hexadecanoyl, anteiso-C17) + 0.010648 Phosphatidylglycerol (15-methyl-hexadecanoyl, iso-C17) + 0.15452 L-phenylalanine + 0.0030965 Protoheme + 0.18435 L-proline + Protein biosynthesis + 0.0030965 Putrescine + 0.0030965 Pyridoxal 5-phosphate + 0.0030965 Ubiquinone-8 + 0.0030965 Riboflavin + RNA transcription + 0.17946 L-serine + 0.0030965 Siroheme + 0.0030965 sulfate + 0.0030965 Spermidine + 0.0030965 5,6,7,8-Tetrahydrofolate + 0.0030965 Thiamine diphosphate + 0.21107 L-threonine + 0.047202 L-tryptophan + 0.12068 L-tyrosine + 0.025011 Undecaprenyl diphosphate + 0.090832 UTP + 0.35223 L-valine + 0.0030965 Zinc → 0.025011 Peptidoglycan polymer (n-1 subunits) + 40 ADP + 0.0030965 apoprotein + Produced biomass + 0.0030965 Cobinamide + 0.0030965 5,6-Dimethylbenzimidazole + 40 H+ + 39.9969 phosphate + 0.4846 Diphosphate  (cytosol)

12. flavin reductase (NAD), EC 1.5.1.36, 1.5.1.41
   H+ + NADH + Riboflavin → NAD+ + Reduced riboflavin  (cytosol)
   Genes: BD82_RS02950
   MetaNetX MNXR82867

13. frdo, EC 1.18.1.2
   Reduced ferredoxin + NADP+ → Oxidized ferredoxin + H+ + NADPH  (cytosol)
   Genes: BD82_RS24895 or WP_000796310.1 or WP_001287049.1

14. hydrogen:ferredoxin oxidoreductase, EC 1.12.7.2
   Reduced ferredoxin → Oxidized ferredoxin + Hydrogen  (cytosol)

15. hydrogenase (ubiquinone-8: 2 protons), periplasmatic
   Hydrogen [cytosol] + 2 H+ [cytosol] + Ubiquinone-8 [cytosol] → 2 H+ [periplasm] + Ubiquinol-8 [cytosol]

16. Hydrogenase (menaquinone8: 2 protons), periplasmatic
   Hydrogen [cytosol] + 2 H+ [cytosol] + Menaquinone 8 [cytosol] → 2 H+ [periplasm] + Menaquinol 8 [cytosol]

17. Cytochrome oxidase, proton pump (Menaquinol), periplasmatic
   4 H+ [cytosol] + Menaquinol 8 [cytosol] + 0.5 O2 [cytosol] → H2O [cytosol] + 4 H+ [periplasm] + Menaquinone 8 [cytosol]

18. NADH dehydrogenase (menaquinone-8 & 0 protons), EC 1.6.5.3
   H+ + Menaquinone 8 + NADH → Menaquinol 8 + NAD+  (cytosol)
   Genes: BD82_RS07320 or WP_001301763.1
   MetaNetX MNXR83428

19. cytochrome oxidase bd (menaquinol-8: 2 protons), periplasmatic
   2 H+ [cytosol] + Menaquinol 8 [cytosol] + 0.5 O2 [cytosol] → H2O [cytosol] + 2 H+ [periplasm] + Menaquinone 8 [cytosol]

20. Dimethyl sulfoxide reductase (Menaquinol 8), EC 1.8.5.3
   Dimethyl sulfoxide + Menaquinol 8 → Dimethyl sulfide + H2O + Menaquinone 8  (cytosol)
   Genes: (BD82_RS05115 or BD82_RS17055) and (BD82_RS05110 or BD82_RS17060) and (BD82_RS05120 or BD82_RS17050)
   MetaNetX MNXR26703

21. Dimethyl sulfoxide reductase (Menaquinol), periplasmatic
   Dimethyl sulfoxide [periplasm] + Menaquinol 8 [cytosol] → Dimethyl sulfide [periplasm] + H2O [periplasm] + Menaquinone 8 [cytosol]

22. Ammonia-forming cytochrome c nitrite reductase, periplasmic (Menaquinol), periplasmatic
   2 H+ [periplasm] + 3 Menaquinol 8 [cytosol] + Nitrite [periplasm] → 2 H2O [periplasm] + 3 Menaquinone 8 [cytosol] + Ammonium [periplasm]

23. Nitrate reductase (Menaquinol-8), periplasmatic
   2 H+ [cytosol] + Menaquinol 8 [cytosol] + Nitrate [cytosol] → H2O [cytosol] + 2 H+ [periplasm] + Menaquinone 8 [cytosol] + Nitrite [cytosol]

24. Cytochrome c nitrite reductase, EC 1.7.2.2
   6 Ferricytochrome c + 2 H2O + Ammonium ⇌ 6 Ferrocytochrome C + 8 H+ + Nitrite  (cytosol)
   Genes: BD82_RS25780
   MetaNetX MNXR93873

25. Respiratory nitrate reductase, periplasmic (Menaquinol), periplasmatic
   Menaquinol 8 [cytosol] + Nitrate [periplasm] → H2O [periplasm] + Menaquinone 8 [cytosol] + Nitrite [periplasm]

26. Ammonia-forming cytochrome c nitrite reductase, periplasmic (Ubiquinol), periplasmatic
   2 H+ [periplasm] + Nitrite [periplasm] + 3 Ubiquinol-8 [cytosol] → 2 H2O [periplasm] + Ammonium [periplasm] + 3 Ubiquinone-8 [cytosol]

27. Trimethylamine N-oxide reductase (menaquinol 8), EC 1.6.6.9
   H+ + Menaquinol 8 + Trimethylamine N-oxide → H2O + Menaquinone 8 + trimethylamine  (cytosol)
   Genes: (BD82_RS05115 or BD82_RS17055) and (BD82_RS17060 or BD82_RS05110) and (BD82_RS05120 or BD82_RS17050)
   MetaNetX MNXR26708

28. Trimethylamine N-oxide reductase menaquinol 8 (extracellular) irreversible, periplasmatic
   H+ [periplasm] + Menaquinol 8 [cytosol] + Trimethylamine N-oxide [periplasm] → H2O [periplasm] + Menaquinone 8 [cytosol] + trimethylamine [periplasm]

29. Trimethylamine N-oxide reductase demethylmenaquinol 8 (extracellular), periplasmatic
   2-Demethylmenaquinol 8 [cytosol] + H+ [periplasm] + Trimethylamine N-oxide [periplasm] ⇌ 2-Demethylmenaquinone 8 [cytosol] + H2O [periplasm] + trimethylamine [periplasm]

30. Hydrogenase (Demethylmenaquinone-8: 2 protons), EC 1.12.99.6
   2-Demethylmenaquinone 8 + Hydrogen → 2-Demethylmenaquinol 8  (cytosol)
   Genes: (BD82_RS05975 or BD82_RS19600) and (BD82_RS05970 or BD82_RS19615)
   MetaNetX MNXR69268

31. Dimethyl sulfoxide reductase (Demethylmenaquinol 8), EC 1.8.5.3
   2-Demethylmenaquinol 8 + Dimethyl sulfoxide → 2-Demethylmenaquinone 8 + Dimethyl sulfide + H2O  (cytosol)
   Genes: (BD82_RS17060 or BD82_RS05110) and (BD82_RS05115 or BD82_RS17055) and (BD82_RS17050 or BD82_RS05120)
   MetaNetX MNXR26772

32. NADH dehydrogenase (demethylmenaquinone-8 & 0 protons), EC 1.6.5.3
   2-Demethylmenaquinone 8 + H+ + NADH → 2-Demethylmenaquinol 8 + NAD+  (cytosol)
   Genes: WP_001301763.1 or BD82_RS07320
   MetaNetX MNXR26765

33. Dimethyl sulfoxide reductase (2-demethylmenaquinone), periplasmatic
   2-Demethylmenaquinol 8 [cytosol] + Dimethyl sulfoxide [periplasm] → 2-Demethylmenaquinone 8 [cytosol] + Dimethyl sulfide [periplasm] + H2O [periplasm]

34. Trimethylamine N-oxide reductase (demethylmenaquinol 8), EC 1.6.6.9
   2-Demethylmenaquinol 8 + H+ + Trimethylamine N-oxide → 2-Demethylmenaquinone 8 + H2O + trimethylamine  (cytosol)
   Genes: (BD82_RS05110 or BD82_RS17060) and (BD82_RS05115 or BD82_RS17055) and (BD82_RS17050 or BD82_RS05120)
   MetaNetX MNXR26771

35. NADH dehydrogenase (ubiquinone-8 ), EC 1.6.5.3
   H+ + NADH + Ubiquinone-8 → NAD+ + Ubiquinol-8  (cytosol)
   Genes: BD82_RS07320 or WP_001301763.1
   MetaNetX MNXR83430

36. NADH dehydrogenase (ubiquinone-8 & 3.5 protons), periplasmatic
   4.5 H+ [cytosol] + NADH [cytosol] + Ubiquinone-8 [cytosol] → 3.5 H+ [periplasm] + NAD+ [cytosol] + Ubiquinol-8 [cytosol]

37. Nitrate reductase (Ubiquinol-8), periplasmatic
   2 H+ [cytosol] + Nitrate [cytosol] + Ubiquinol-8 [cytosol] → H2O [cytosol] + 2 H+ [periplasm] + Nitrite [cytosol] + Ubiquinone-8 [cytosol]

38. Respiratory nitrate reductase, periplasmic (Ubiquinol), periplasmatic
   Nitrate [periplasm] + Ubiquinol-8 [cytosol] → H2O [periplasm] + Nitrite [periplasm] + Ubiquinone-8 [cytosol]

39. sn-glycerol 3-phosphate:quinone oxidoreductase
   Glycerol 3-phosphate + Chinone ⇌ Dihydroxyacetone phosphate + Hydroquinone  (cytosol)
   Genes: WP_000448121.1

Genes: BD82_RS05115, BD82_RS17055, BD82_RS05110, BD82_RS17060, BD82_RS05120, BD82_RS17050, WP_000055981.1, BD82_RS05310, BD82_RS04645, BD82_RS02950, BD82_RS24895, WP_000796310.1, WP_001287049.1, BD82_RS05975, BD82_RS19600, BD82_RS05970, BD82_RS19615, BD82_RS07320, WP_001301763.1, BD82_RS25780, WP_000448121.1